model_modified (SysBioChalmers/EnzymeConstrained_humanModels): Transport reactions (part 1 of 9)
Organism: Homo sapiens
1826 reactions and 349 genes.

reaction | equation | compartment | EC | gene rule | PMID
HMR_7300 | (alpha-D-mannosyl)7-beta-D-mannosyl-diacetylchitobiosyl-L-asparagine, isoform B (protein) [endoplasmic reticulum] => (alpha-D-mannosyl)7-beta-D-mannosyl-diacetylchitobiosyl-L-asparagine, isoform B (protein) [Golgi apparatus] | several | - | - | -
HMR_3481 | phytanoyl-CoA [cytosol] <=> phytanoyl-CoA [peroxisome] | several | - | SCP2 | -
HMR_1593 | 7alpha,12alpha-dihydroxycholest-4-en-3-one [cytosol] <=> 7alpha,12alpha-dihydroxycholest-4-en-3-one [endoplasmic reticulum] | several | - | - | 12543708
HMR_1619 | 3alpha,7alpha,12alpha-trihydroxy-5beta-cholestanate [cytosol] <=> 3alpha,7alpha,12alpha-trihydroxy-5beta-cholestanate [endoplasmic reticulum] | several | 6.2.1.7 | SLC27A5 or SLC27A2 | 12543708
Cholate Coenzyme A Ligase | 3alpha,7alpha,12alpha-trihydroxy-5beta-cholestanate [cytosol] <=> 3alpha,7alpha,12alpha-trihydroxy-5beta-cholestanate [mitochondria] | several | 6.2.1.7 | SLC27A5 or SLC27A2 | 12543708
HMR_1622 | 3alpha,7alpha,12alpha-trihydroxy-5beta-cholestanate [cytosol] + ATP [cytosol] + H2O [cytosol] => 3alpha,7alpha,12alpha-trihydroxy-5beta-cholestanate [peroxisome] + ADP [cytosol] + Pi [cytosol] | several | - | ABCD3 | 17173541
7Alpha-Hydroxycholest-4-En-3-One 12Alpha-Hydroxylase | 25(R)THCA-CoA [cytosol] <=> 25(R)THCA-CoA [mitochondria] | several | 1.14.13.95 | CYP8B1 | 12543708
HMR_1656 | choloyl-CoA [cytosol] <=> choloyl-CoA [peroxisome] | several | - | - | 10884298, 6469982
Cholate Coenzyme A Ligase | cholate [peroxisome] => cholate [cytosol] | several | 6.2.1.7 | SLC27A5 or SLC27A2 | 12543708
HMR_1849 | 2 ATP [cytosol] + cholate [cytosol] + 2 H2O [cytosol] => 2 ADP [cytosol] + cholate [extracellular] + 2 Pi [cytosol] | several | - | ABCC3 | 14716480, 15209530, 15297262
HMR_8658 | ATP [cytosol] + cholate [cytosol] + H2O [cytosol] => ADP [cytosol] + cholate [extracellular] + Pi [cytosol] | several | - | ABCC3 | -
ABC Bile Acid Transporter | ATP [cytosol] + cholate [cytosol] + H2O [cytosol] => ADP [cytosol] + cholate [extracellular] + H+ [cytosol] + Pi [cytosol] | several | 2.7.7.15 | ABCC3 | 9738950, 9806540, 9813153
Cholate Coenzyme A Ligase | cholate [mitochondria] => cholate [cytosol] | several | 6.2.1.7 | SLC27A5 or SLC27A2 | 12543708
HMR_1694 | 3alpha,7alpha-dihydroxy-5beta-cholestanate [cytosol] <=> 3alpha,7alpha-dihydroxy-5beta-cholestanate [mitochondria] | several | 2.3.1.176, 2.3.1.16 | ACAA1 or HADHB or MYO5B or ACAA2 | 12543708
HMR_1695 | 3alpha,7alpha-dihydroxy-5beta-cholestanate [cytosol] <=> 3alpha,7alpha-dihydroxy-5beta-cholestanate [endoplasmic reticulum] | several | - | - | 12543708
HMR_1696 | 3alpha,7alpha-dihydroxy-5beta-cholestanate [cytosol] + ATP [cytosol] + H2O [cytosol] => 3alpha,7alpha-dihydroxy-5beta-cholestanate [peroxisome] + ADP [cytosol] + Pi [cytosol] | several | - | ABCD3 | 17173541
HMR 1745 | 5beta-cholestan-3alpha,7alpha,24(S)-triol [cytosol] => 5beta-cholestan-3alpha,7alpha,24(S)-triol [mitochondria] | several | - | - | 12543708
HMR 1753 | 3,7,24THCA [mitochondria] => 3,7,24THCA [cytosol] | several | - | - | 12543708
HMR 1759 | 3,7,24THCA-CoA [cytosol] => 3,7,24THCA-CoA [peroxisome] | several | - | - | 12543708
HMR_4271 | NADH [mitochondria] + NADP+ [mitochondria] + H+ [inner mitochondria] => H+ [mitochondria] + NAD+ [mitochondria] + NADPH [mitochondria] | several | 1.6.1.1, 1.6.1.2 | NNT | 10216162, 12223207
HMR_0004 | 1-acylglycerol-chylomicron pool [extracellular] => 1-acylglycerol-chylomicron pool [cytosol] | several | - | - | -
HMR_0006 | VLDL => 10385 TAG-VLDL pool + VLDL remnant | extracellular | 3.1.1.34, 3.1.1.23 | MGLL or ABHD12 or SDC1 or HSPG2 or ABHD6 or GPIHBP1 | -
HMR_5241 | VLDL remnant [extracellular] => VLDL remnant [lysosome] | several | - | LDLR | -
HMR_0009 | 1-acylglycerol-VLDL pool [extracellular] => 1-acylglycerol-VLDL pool [cytosol] | several | - | - | -
HMR 0015 | NEFA blood pool in => 0.0048 (10Z)-heptadecenoic acid + 0.0016 (11Z,14Z)-eicosadienoic acid + 0.0016 (11Z,14Z,17Z)-eicosatrienoic acid + 0.0001 (13Z)-eicosenoic acid + 0.0001 (13Z)-octadecenoic acid + 0.0001 (13Z,16Z)-docosadienoic acid + 0.0001 (4Z,7Z,10Z,13Z,16Z)-DPA + 0.0001 (6Z,9Z)-octadecadienoic acid + 0.0001 (6Z,9Z,12Z,15Z,18Z)-TPA + 0.0001 (6Z,9Z,12Z,15Z,18Z,21Z)-THA + 0.0001 (7Z)-octadecenoic acid + 0.0001 (7Z)-tetradecenoic acid + 0.0001 (9E)-tetradecenoic acid + 0.0001 (9Z,12Z,15Z,18Z)-TTA + 0.0001 (9Z,12Z,15Z,18Z,21Z)-TPA + 0.0001 10,13,16,19-docosatetraenoic acid + 0.0001 10,13,16-docosatriynoic acid + 0.0001 12,15,18,21-tetracosatetraenoic acid + 0.0001 13,16,19-docosatrienoic acid + 0.0001 7-palmitoleic acid + 0.0001 8,11-eicosadienoic acid + 0.0001 9-eicosenoic acid + 0.0001 9-heptadecylenic acid + 0.0017 adrenic acid + 0.0137 arachidonate + 0.0007 behenic acid + 0.0005 cerotic acid + 0.0001 cis-cetoleic acid + 0.0002 cis-erucic acid + 0.0001 cis-gondoic acid + 0.0001 cis-vaccenic acid + 0.0046 DHA + 0.0025 dihomo-gamma-linolenate + 0.0019 DPA + 0.0011 eicosanoate + 0.0001 elaidate + 0.002 EPA + 0.0048 gamma-linolenate + 0.0001 henicosanoic acid + 0.0034 lauric acid + 0.0012 lignocerate + 0.071 linoleate + 0.0005 linolenate + 0.0056 margaric acid + 0.0005 mead acid + 0.0283 myristic acid + 0.0003 nervonic acid + 0.0001 nonadecylic acid + 0.3746 oleate + 0.0001 omega-3-arachidonic acid + 0.2949 palmitate + 0.0686 palmitolate + 0.003 pentadecylic acid + 0.0001 physeteric acid + 0.1031 stearate + 0.0001 stearidonic acid + 0.0002 tricosanoic acid + 0.0001 tridecylic acid + 0.0001 ximenic acid | extracellular | - | - | -
HMR 0240 | (10Z)-heptadecenoic acid [extracellular] => (10Z)-heptadecenoic acid [cytosol] | several | - | FABP3 or SLC27A1 or FABP5 or SLC27A4 or FABP4 | -
HMR 0243 | (10Z)-heptadecenoic acid [cytosol] + ATP [cytosol] + H2O [cytosol] => (10Z)-heptadecenoic acid [extracellular] + ADP [cytosol] + Pi [cytosol] | several | - | ABCA1 | -
HMR 0428 | (11Z,14Z)-eicosadienoic acid [extracellular] => (11Z,14Z)-eicosadienoic acid [cytosol] | several | - | FABP3 or SLC27A1 or FABP5 or SLC27A4 or FABP4 | -
HMR 0431 | (11Z,14Z)-eicosadienoic acid [cytosol] + ATP [cytosol] + H2O [cytosol] => (11Z,14Z)-eicosadienoic acid [extracellular] + ADP [cytosol] + Pi [cytosol] | several | - | ABCA1 | -
HMR 0380 | (11Z,14Z,17Z)-eicosatrienoic acid [extracellular] => (11Z,14Z,17Z)-eicosatrienoic acid [cytosol] | several | - | FABP3 or SLC27A1 or FABP5 or SLC27A4 or FABP4 | -
HMR 0383 | (11Z,14Z,17Z)-eicosatrienoic acid [cytosol] + ATP [cytosol] + H2O [cytosol] => (11Z,14Z,17Z)-eicosatrienoic acid [extracellular] + ADP [cytosol] + Pi [cytosol] | several | - | ABCA1 | -
HMR 0288 | (13Z)-eicosenoic acid [extracellular] => (13Z)-eicosenoic acid [cytosol] | several | - | FABP3 or SLC27A1 or FABP5 or SLC27A4 or FABP4 | -
HMR 0291 | (13Z)-eicosenoic acid [cytosol] + ATP [cytosol] + H2O [cytosol] => (13Z)-eicosenoic acid [extracellular] + ADP [cytosol] + Pi [cytosol] | several | - | ABCA1 | -
HMR 0254 | (13Z)-octadecenoic acid [extracellular] => (13Z)-octadecenoic acid [cytosol] | several | - | FABP3 or SLC27A1 or FABP5 or SLC27A4 or FABP4 | -
HMR 0257 | (13Z)-octadecenoic acid [cytosol] + ATP [cytosol] + H2O [cytosol] => (13Z)-octadecenoic acid [extracellular] + ADP [cytosol] + Pi [cytosol] | several | - | ABCA1 | -
HMR 0432 | (13Z,16Z)-docosadienoic acid [extracellular] => (13Z,16Z)-docosadienoic acid [cytosol] | several | - | FABP3 or SLC27A1 or FABP5 or SLC27A4 or FABP4 | -
HMR 0435 | (13Z,16Z)-docosadienoic acid [cytosol] + ATP [cytosol] + H2O [cytosol] => (13Z,16Z)-docosadienoic acid [extracellular] + ADP [cytosol] + Pi [cytosol] | several | - | ABCA1 | -
HMR_0424 | (4Z,7Z,10Z,13Z,16Z)-DPA [extracellular] => (4Z,7Z,10Z,13Z,16Z)-DPA [cytosol] | several | - | FABP3 or SLC27A1 or FABP5 or SLC27A4 or FABP4 | -
HMR 0427 | (4Z,7Z,10Z,13Z,16Z)-DPA [cytosol] + ATP [cytosol] + H2O [cytosol] => (4Z,7Z,10Z,13Z,16Z)-DPA [extracellular] + ADP [cytosol] + Pi [cytosol] | several | - | ABCA1 | -
HMR_0274 | (6Z,9Z)-octadecadienoic acid [extracellular] => (6Z,9Z)-octadecadienoic acid [cytosol] | several | - | FABP3 or SLC27A1 or FABP5 or SLC27A4 or FABP4 | -
HMR 0277 | (6Z,9Z)-octadecadienoic acid [cytosol] + ATP [cytosol] + H2O [cytosol] => (6Z,9Z)-octadecadienoic acid [extracellular] + ADP [cytosol] + Pi [cytosol] | several | - | ABCA1 | -
HMR_0420 | (6Z,9Z,12Z,15Z,18Z)-TPA [extracellular] => (6Z,9Z,12Z,15Z,18Z)-TPA [cytosol] | several | - | FABP3 or SLC27A1 or FABP5 or SLC27A4 or FABP4 | -
HMR 0423 | (6Z,9Z,12Z,15Z,18Z)-TPA [cytosol] + ATP [cytosol] + H2O [cytosol] => (6Z,9Z,12Z,15Z,18Z)-TPA [extracellular] + ADP [cytosol] + Pi [cytosol] | several | - | ABCA1 | -
HMR_0372 | (6Z,9Z,12Z,15Z,18Z,21Z)-THA [extracellular] => (6Z,9Z,12Z,15Z,18Z,21Z)-THA [cytosol] | several | - | FABP3 or SLC27A1 or FABP5 or SLC27A4 or FABP4 | -
HMR 0375 | (6Z,9Z,12Z,15Z,18Z,21Z)-THA [cytosol] + ATP [cytosol] + H2O [cytosol] => (6Z,9Z,12Z,15Z,18Z,21Z)-THA [extracellular] + ADP [cytosol] + Pi [cytosol] | several | - | ABCA1 | -
HMR 0270 | (7Z)-octadecenoic acid [extracellular] => (7Z)-octadecenoic acid [cytosol] | several | - | FABP3 or SLC27A1 or FABP5 or SLC27A4 or FABP4 | -
HMR 0273 | (7Z)-octadecenoic acid [cytosol] + ATP [cytosol] + H2O [cytosol] => (7Z)-octadecenoic acid [extracellular] + ADP [cytosol] + Pi [cytosol] | several | - | ABCA1 | -
HMR 0203 | (7Z)-tetradecenoic acid [extracellular] => (7Z)-tetradecenoic acid [cytosol] | several | - | FABP3 or SLC27A1 or FABP5 or SLC27A4 or FABP4 | -
HMR 0207 | (7Z)-tetradecenoic acid [cytosol] + ATP [cytosol] + H2O [cytosol] => (7Z)-tetradecenoic acid [extracellular] + ADP [cytosol] + Pi [cytosol] | several | - | ABCA1 | -
HMR_0199 | (9E)-tetradecenoic acid [extracellular] => (9E)-tetradecenoic acid [cytosol] | several | - | FABP3 or SLC27A1 or FABP5 or SLC27A4 or FABP4 | -
HMR_0202 | (9E)-tetradecenoic acid [cytosol] + ATP [cytosol] + H2O [cytosol] => (9E)-tetradecenoic acid [extracellular] + ADP [cytosol] + Pi [cytosol] | several | - | ABCA1 | -
HMR_0416 | (9Z,12Z,15Z,18Z)-TTA [extracellular] => (9Z,12Z,15Z,18Z)-TTA [cytosol] | several | - | FABP3 or SLC27A1 or FABP5 or SLC27A4 or FABP4 | -
HMR 0419 | (9Z,12Z,15Z,18Z)-TTA [cytosol] + ATP [cytosol] + H2O [cytosol] => (9Z,12Z,15Z,18Z)-TTA [extracellular] + ADP [cytosol] + Pi [cytosol] | several | - | ABCA1 | -
HMR_0368 | (9Z,12Z,15Z,18Z,21Z)-TPA [extracellular] => (9Z,12Z,15Z,18Z,21Z)-TPA [cytosol] | several | - | FABP3 or SLC27A1 or FABP5 or SLC27A4 or FABP4 | -
HMR 0371 | (9Z,12Z,15Z,18Z,21Z)-TPA [cytosol] + ATP [cytosol] + H2O [cytosol] => (9Z,12Z,15Z,18Z,21Z)-TPA [extracellular] + ADP [cytosol] + Pi [cytosol] | several | - | ABCA1 | -
HMR 0388 | 10,13,16,19-docosatetraenoic acid [extracellular] => 10,13,16,19-docosatetraenoic acid [cytosol] | several | - | FABP3 or SLC27A1 or FABP5 or SLC27A4 or FABP4 | -
HMR 0391 | 10,13,16,19-docosatetraenoic acid [cytosol] + ATP [cytosol] + H2O [cytosol] => 10,13,16,19-docosatetraenoic acid [extracellular] + ADP [cytosol] + Pi [cytosol] | several | - | ABCA1 | -
HMR 0436 | 10,13,16-docosatriynoic acid [extracellular] => 10,13,16-docosatriynoic acid [cytosol] | several | - | FABP3 or SLC27A1 or FABP5 or SLC27A4 or FABP4 | -
HMR 0439 | 10,13,16-docosatriynoic acid [cytosol] + ATP [cytosol] + H2O [cytosol] => 10,13,16-docosatriynoic acid [extracellular] + ADP [cytosol] + Pi [cytosol] | several | - | ABCA1 | -
HMR 0392 | 12,15,18,21-tetracosatetraenoic acid [extracellular] => 12,15,18,21-tetracosatetraenoic acid [cytosol] | several | - | FABP3 or SLC27A1 or FABP5 or SLC27A4 or FABP4 | -
HMR 0395 | 12,15,18,21-tetracosatetraenoic acid [cytosol] + ATP [cytosol] + H2O [cytosol] => 12,15,18,21-tetracosatetraenoic acid [extracellular] + ADP [cytosol] + Pi [cytosol] | several | - | ABCA1 | -
HMR 0384 | 13,16,19-docosatrienoic acid [extracellular] => 13,16,19-docosatrienoic acid [cytosol] | several | - | FABP3 or SLC27A1 or FABP5 or SLC27A4 or FABP4 | -
HMR 0387 | 13,16,19-docosatrienoic acid [cytosol] + ATP [cytosol] + H2O [cytosol] => 13,16,19-docosatrienoic acid [extracellular] + ADP [cytosol] + Pi [cytosol] | several | - | ABCA1 | -
HMR 0232 | 7-palmitoleic acid [extracellular] => 7-palmitoleic acid [cytosol] | several | - | FABP3 or SLC27A1 or FABP5 or SLC27A4 or FABP4 | -
HMR 0235 | 7-palmitoleic acid [cytosol] + ATP [cytosol] + H2O [cytosol] => 7-palmitoleic acid [extracellular] + ADP [cytosol] + Pi [cytosol] | several | - | ABCA1 | -
HMR 0300 | 8,11-eicosadienoic acid [extracellular] => 8,11-eicosadienoic acid [cytosol] | several | - | FABP3 or SLC27A1 or FABP5 or SLC27A4 or FABP4 | -
HMR 0303 | 8,11-eicosadienoic acid [cytosol] + ATP [cytosol] + H2O [cytosol] => 8,11-eicosadienoic acid [extracellular] + ADP [cytosol] + Pi [cytosol] | several | - | ABCA1 | -
HMR 0296 | 9-eicosenoic acid [extracellular] => 9-eicosenoic acid [cytosol] | several | - | FABP3 or SLC27A1 or FABP5 or SLC27A4 or FABP4 | -
HMR 0299 | 9-eicosenoic acid [cytosol] + ATP [cytosol] + H2O [cytosol] => 9-eicosenoic acid [extracellular] + ADP [cytosol] + Pi [cytosol] | several | - | ABCA1 | -
HMR 0244 | 9-heptadecylenic acid [extracellular] => 9-heptadecylenic acid [cytosol] | several | - | FABP3 or SLC27A1 or FABP5 or SLC27A4 or FABP4 | -
HMR 0247 | 9-heptadecylenic acid [cytosol] + ATP [cytosol] + H2O [cytosol] => 9-heptadecylenic acid [extracellular] + ADP [cytosol] + Pi [cytosol] | several | - | ABCA1 | -
HMR_0412 | adrenic acid [extracellular] => adrenic acid [cytosol] | several | - | FABP3 or SLC27A1 or FABP5 or SLC27A4 or FABP4 | -
HMR 0415 | adrenic acid [cytosol] + ATP [cytosol] + H2O [cytosol] => ADP [cytosol] + adrenic acid [extracellular] + Pi [cytosol] | several | - | ABCA1 | -
HMR_8944 | adrenic acid [extracellular] + Na+ [extracellular] => adrenic acid [cytosol] + Na+ [cytosol] | several | 6.2.1.- | SLC27A1 or SLC27A4 | -
HMR_0408 | arachidonate [extracellular] => arachidonate [cytosol] | several | - | FABP3 or SLC27A1 or FABP5 or SLC27A4 or FABP4 | 12883891, 12856180, 11023036, 1554704, 18021224, 4553030, 793184, 8725559, 8781017, 12739169
HMR_0411 | arachidonate [cytosol] + ATP [cytosol] + H2O [cytosol] => ADP [cytosol] + arachidonate [extracellular] + Pi [cytosol] | several | - | ABCA1 | 16858612
HMR_8943 | arachidonate [extracellular] + Na+ [extracellular] => arachidonate [cytosol] + Na+ [cytosol] | several | 6.2.1.- | SLC27A1 or SLC27A4 | -
ATP-Binding Cassette (ABC) Tcdb:3.A.1.211.1 | arachidonate [cytosol] + ATP [cytosol] + H2O [cytosol] => ADP [cytosol] + arachidonate [extracellular] + H+ [cytosol] + Pi [cytosol] | several | 1.3.3.6 | ABCA1 | 16858612
Arachidonate (N-C18:1) Transport by FATP | arachidonate [extracellular] + ATP [cytosol] + CoA [cytosol] => AMP [cytosol] + arachidonyl-CoA [cytosol] + PPi [cytosol] | several | - | SLC27A1 or SLC27A4 | -
HMR_3014 | arachidonyl-CoA [cytosol] + ATP [cytosol] + H2O [cytosol] => ADP [cytosol] + arachidonyl-CoA [peroxisome] + Pi [cytosol] | several | - | IDH3G or ABCD1 or SLC6A8 or SSR4 or BCAP31 or PLXNB3 or L1CAM | 18619829
ATP-Binding Cassette (ABC) Tcdb:3.A.1.203.3 | arachidonyl-CoA [cytosol] + ATP [cytosol] + H2O [cytosol] => ADP [cytosol] + arachidonyl-CoA [peroxisome] + H+ [cytosol] + Pi [cytosol] | several | - | ABCD1 | 18619829
ATP-Binding Cassette (ABC) Tcdb:3.A.1.203.3 | arachidonate [cytosol] + ATP [cytosol] + H2O [cytosol] => ADP [cytosol] + arachidonate [peroxisome] + H+ [cytosol] + Pi [cytosol] | several | - | ABCD1 | 18619829
HMR_0312 | behenic acid [extracellular] => behenic acid [cytosol] | several | - | FABP3 or SLC27A1 or FABP5 or SLC27A4 or FABP4 | -
HMR 0317 | ATP [cytosol] + behenic acid [cytosol] + H2O [cytosol] => ADP [cytosol] + behenic acid [extracellular] + Pi [cytosol] | several | - | ABCA1 | -
HMR_0340 | cerotic acid [extracellular] => cerotic acid [cytosol] | several | - | FABP3 or SLC27A1 or FABP5 or SLC27A4 or FABP4 | -
HMR 0343 | ATP [cytosol] + cerotic acid [cytosol] + H2O [cytosol] => ADP [cytosol] + cerotic acid [extracellular] + Pi [cytosol] | several | - | ABCA1 | -
HMR 0322 | cis-cetoleic acid [extracellular] => cis-cetoleic acid [cytosol] | several | - | FABP3 or SLC27A1 or FABP5 or SLC27A4 or FABP4 | -
HMR 0325 | ATP [cytosol] + cis-cetoleic acid [cytosol] + H2O [cytosol] => ADP [cytosol] + cis-cetoleic acid [extracellular] + Pi [cytosol] | several | - | ABCA1 | -
HMR_0318 | cis-erucic acid [extracellular] => cis-erucic acid [cytosol] | several | - | FABP3 or SLC27A1 or FABP5 or SLC27A4 or FABP4 | -
HMR 0321 | ATP [cytosol] + cis-erucic acid [cytosol] + H2O [cytosol] => ADP [cytosol] + cis-erucic acid [extracellular] + Pi [cytosol] | several | - | ABCA1 | -
HMR 0292 | cis-gondoic acid [extracellular] => cis-gondoic acid [cytosol] | several | - | FABP3 or SLC27A1 or FABP5 or SLC27A4 or FABP4 | -
HMR_0295 | ATP [cytosol] + cis-gondoic acid [cytosol] + H2O [cytosol] => ADP [cytosol] + cis-gondoic acid [extracellular] + Pi [cytosol] | several | - | ABCA1 | -
Transport of 11-Cis-Eicosenoate, Active | ATP [cytosol] + cis-gondoic acid [extracellular] + H2O [cytosol] => ADP [cytosol] + cis-gondoic acid [cytosol] + H+ [cytosol] + Pi [cytosol] | several | - | SLC27A5 or SLC27A1 or SLC27A2 or SLC27A4 | 16868315, 17901542, 17495600
HMR_0258 | cis-vaccenic acid [extracellular] => cis-vaccenic acid [cytosol] | several | - | FABP3 or SLC27A1 or FABP5 or SLC27A4 or FABP4 | -
HMR 0261 | ATP [cytosol] + cis-vaccenic acid [cytosol] + H2O [cytosol] => ADP [cytosol] + cis-vaccenic acid [extracellular] + Pi [cytosol] | several | - | ABCA1 | -
HMR_0376 | DHA [extracellular] => DHA [cytosol] | several | - | FABP3 or SLC27A1 or FABP5 or SLC27A4 or FABP4 | -
HMR_0379 | ATP [cytosol] + DHA [cytosol] + H2O [cytosol] => ADP [cytosol] + DHA [extracellular] + Pi [cytosol] | several | - | ABCA1 | -
HMR_8945 | DHA [extracellular] + Na+ [extracellular] => DHA [cytosol] + Na+ [cytosol] | several | 6.2.1.- | SLC27A1 or SLC27A4 | -
HMR_0404 | dihomo-gamma-linolenate [extracellular] => dihomo-gamma-linolenate [cytosol] | several | - | FABP3 or SLC27A1 or FABP5 or SLC27A4 or FABP4 | 12856180, 12883891, 11023036, 1554704, 18021224, 4553030, 793184, 8725559, 8781017, 12739169
HMR_0407 | ATP [cytosol] + dihomo-gamma-linolenate [cytosol] + H2O [cytosol] => ADP [cytosol] + dihomo-gamma-linolenate [extracellular] + Pi [cytosol] | several | - | ABCA1 | 16858612
ATP-Binding Cassette (ABC) Tcdb:3.A.1.211.1 | ATP [cytosol] + dihomo-gamma-linolenate [cytosol] + H2O [cytosol] => ADP [cytosol] + dihomo-gamma-linolenate [extracellular] + H+ [cytosol] + Pi [cytosol] | several | 1.3.1.27 | ABCA1 | 16858612
HMR_0364 | DPA [extracellular] => DPA [cytosol] | several | - | FABP3 or SLC27A1 or FABP5 or SLC27A4 or FABP4 | -
HMR 0367 | ATP [cytosol] + DPA [cytosol] + H2O [cytosol] => ADP [cytosol] + DPA [extracellular] + Pi [cytosol] | several | - | ABCA1 | -
HMR_0282 | eicosanoate [extracellular] => eicosanoate [cytosol] | several | - | FABP3 or SLC27A1 or FABP5 or SLC27A4 or FABP4 | -
HMR 0287 | ATP [cytosol] + eicosanoate [cytosol] + H2O [cytosol] => ADP [cytosol] + eicosanoate [extracellular] + Pi [cytosol] | several | - | ABCA1 | -
HMR_8942 | eicosanoate [extracellular] + Na+ [extracellular] => eicosanoate [cytosol] + Na+ [cytosol] | several | 6.2.1.- | SLC27A1 or SLC27A4 | -
HMR_0266 | elaidate [extracellular] => elaidate [cytosol] | several | - | FABP3 or SLC27A1 or FABP5 or SLC27A4 or FABP4 | 12856180, 12883891, 11023036, 1554704, 18021224, 4553030, 793184, 8725559, 8781017, 12739169
HMR_0269 | ATP [cytosol] + elaidate [cytosol] + H2O [cytosol] => ADP [cytosol] + elaidate [extracellular] + Pi [cytosol] | several | - | ABCA1 | 16858612
ATP-Binding Cassette (ABC) Tcdb:3.A.1.211.1 | ATP [cytosol] + elaidate [cytosol] + H2O [cytosol] => ADP [cytosol] + elaidate [extracellular] + H+ [cytosol] + Pi [cytosol] | several | 1.3.3.6 | ABCA1 | 16858612
HMR_0360 | EPA [extracellular] => EPA [cytosol] | several | - | FABP3 or SLC27A1 or FABP5 or SLC27A4 or FABP4 | -
HMR 0363 | ATP [cytosol] + EPA [cytosol] + H2O [cytosol] => ADP [cytosol] + EPA [extracellular] + Pi [cytosol] | several | - | ABCA1 | -
HMR_2575 | EPA [cytosol] <=> EPA [peroxisome] | several | - | - | -
HMR_2564 | EPA [cytosol] <=> EPA [nucleus] | several | - | - | -
Prostaglandin-Endoperoxide Synthase | EPA + H+ + NADPH + O2 => (18R)-HEPE + H2O + NADP+ | cytosol | 1.14.99.1 | PTGS1 | -
Transport (ATP-Dependent) into Extracellular Space | (18R)-HEPE [cytosol] + ATP [cytosol] + H2O [cytosol] => ADP [cytosol] + H+ [cytosol] + Pi [cytosol] + (18R)-HEPE [extracellular] | several | 3.6.3.44 | ABCC1 or ABCC4 | 18353444, 23945567
HMR_0400 | gamma-linolenate [extracellular] => gamma-linolenate [cytosol] | several | - | FABP3 or SLC27A1 or FABP5 or SLC27A4 or FABP4 | 12883891, 12856180, 11023036, 1554704, 18021224, 4553030, 793184, 8725559, 8781017, 12739169
HMR_0403 | ATP [cytosol] + gamma-linolenate [cytosol] + H2O [cytosol] => ADP [cytosol] + gamma-linolenate [extracellular] + Pi [cytosol] | several | - | ABCA1 | 16858612
ATP-Binding Cassette (ABC) Tcdb:3.A.1.211.1 | ATP [cytosol] + gamma-linolenate [cytosol] + H2O [cytosol] => ADP [cytosol] + gamma-linolenate [extracellular] + H+ [cytosol] + Pi [cytosol] | several | - | ABCA1 | 16858612
HMR 0308 | henicosanoic acid [extracellular] => henicosanoic acid [cytosol] | several | - | FABP3 or SLC27A1 or FABP5 or SLC27A4 or FABP4 | -
HMR 0311 | ATP [cytosol] + H2O [cytosol] + henicosanoic acid [cytosol] => ADP [cytosol] + henicosanoic acid [extracellular] + Pi [cytosol] | several | - | ABCA1 | -
HMR_0187 | lauric acid [extracellular] => lauric acid [cytosol] | several | - | FABP3 or SLC27A1 or FABP5 or SLC27A4 or FABP4 | 12856180, 12883891, 11023036, 1554704, 18021224, 4553030, 793184, 8725559, 8781017, 12739169
HMR_0190 | ATP [cytosol] + H2O [cytosol] + lauric acid [cytosol] => ADP [cytosol] + lauric acid [extracellular] + Pi [cytosol] | several | - | CA12 or CA2 or NAE1 or ABCA1 or AP1G1 or CA5B or CA13 | 16858612
HMR_0330 | lignocerate [extracellular] => lignocerate [cytosol] | several | - | FABP3 or SLC27A1 or FABP5 or SLC27A4 or FABP4 | 12856180, 12883891, 11023036, 1554704, 18021224, 4553030, 793184, 8725559, 8781017, 12739169
HMR_0335 | ATP [cytosol] + H2O [cytosol] + lignocerate [cytosol] => ADP [cytosol] + lignocerate [extracellular] + Pi [cytosol] | several | - | ABCA1 | 16858612
HMR_8946 | lignocerate [extracellular] + Na+ [extracellular] => lignocerate [cytosol] + Na+ [cytosol] | several | 6.2.1.- | SLC27A1 or SLC27A4 | -
ATP-Binding Cassette (ABC) Tcdb:3.A.1.211.1 | ATP [cytosol] + H2O [cytosol] + lignocerate [cytosol] => ADP [cytosol] + H+ [cytosol] + lignocerate [extracellular] + Pi [cytosol] | several | - | ABCA1 | 16858612
Lignocerate Transport by FATP | ATP [cytosol] + CoA [cytosol] + lignocerate [extracellular] => AMP [cytosol] + PPi [cytosol] + tetracosanoyl-CoA [cytosol] | several | - | SLC27A1 or SLC27A2 | -
HMR_3019 | tetracosanoyl-CoA [cytosol] <=> tetracosanoyl-CoA [peroxisome] | several | - | ABCD1 | -
HMR_0396 | linoleate [extracellular] => linoleate [cytosol] | several | - | FABP3 or SLC27A1 or FABP5 or SLC27A4 or FABP4 | 12883891, 12856180, 11023036, 1554704, 18021224, 4553030, 793184, 8725559, 8781017, 12739169
HMR_0399 | ATP [cytosol] + H2O [cytosol] + linoleate [cytosol] => ADP [cytosol] + linoleate [extracellular] + Pi [cytosol] | several | - | ABCA1 | 16858612
Uptake of Linoleic Acid | ATP [cytosol] + CoA [cytosol] + linoleate [extracellular] => AMP [cytosol] + linoleoyl-CoA [cytosol] + PPi [cytosol] | several | - | SLC27A4 | 10518211, 20086080, 12856180
HMR_3013 | ATP [cytosol] + H2O [cytosol] + linoleoyl-CoA [cytosol] => ADP [cytosol] + linoleoyl-CoA [peroxisome] + Pi [cytosol] | several | - | IDH3G or ABCD1 or SLC6A8 or SSR4 or BCAP31 or PLXNB3 or L1CAM | 18619829
ATP-Binding Cassette (ABC) Tcdb:3.A.1.203.3 | ATP [cytosol] + H2O [cytosol] + linoleoyl-CoA [cytosol] => ADP [cytosol] + H+ [cytosol] + linoleoyl-CoA [peroxisome] + Pi [cytosol] | several | - | ABCD1 | 18619829
ATP-Binding Cassette (ABC) Tcdb:3.A.1.211.1 | ATP [cytosol] + H2O [cytosol] + linoleate [cytosol] => ADP [cytosol] + H+ [cytosol] + linoleate [extracellular] + Pi [cytosol] | several | 1.3.3.6 | ABCA1 | 16858612
HMR 0019 | cholesterol-ester pool [extracellular] => cholesterol-ester pool [lysosome] | several | - | SCARB1 | -
HMR 3597 | cholesterol-ester pool [lysosome] => cholesterol-ester pool [endoplasmic reticulum] | several | - | - | -
HMR 0164 | valeric acid [extracellular] <=> valeric acid [cytosol] | several | - | FABP3 or SLC27A1 or FABP5 or SLC27A4 or FABP4 | -
HMR 0167 | hexanoic acid [extracellular] <=> hexanoic acid [cytosol] | several | - | FABP3 or SLC27A1 or FABP5 or SLC27A4 or FABP4 | -
HMR 0170 | heptylic acid [extracellular] <=> heptylic acid [cytosol] | several | - | FABP3 or SLC27A1 or FABP5 or SLC27A4 or FABP4 | -
HMR_0173 | octanoic acid [extracellular] <=> octanoic acid [cytosol] | several | - | FABP3 or SLC27A1 or FABP5 or SLC27A4 or FABP4 | -
HMR 0176 | nonanoic acid [extracellular] <=> nonanoic acid [cytosol] | several | - | FABP3 or SLC27A1 or FABP5 or SLC27A4 or FABP4 | -
HMR 0183 | undecylic acid [extracellular] <=> undecylic acid [cytosol] | several | - | FABP3 or SLC27A1 or FABP5 or SLC27A4 or FABP4 | -
HMR_0470 | ATP [cytosol] + bile-PC pool [cytosol] + H2O [cytosol] => ADP [cytosol] + bile-PC pool [extracellular] + Pi [cytosol] | several | - | ABCB4 | 12663868, 16622704, 17404808
HMR 0770 | glucosylceramide pool [cytosol] <=> glucosylceramide pool [extracellular] | several | - | GLTP | -
HMR_1082 | leukotriene C4 [cytosol] => leukotriene C4 [extracellular] | several | - | ABCC1 | 2753893, 10064732
HMR_3858 | D-lactate [extracellular] + H+ [extracellular] => D-lactate [cytosol] + H+ [cytosol] | several | - | SLC16A6 or SLC16A7 or SLC16A3 or SLC16A1 or SLC16A4 or SLC16A5 | -
HMR_8513 | D-lactate [cytosol] + H+ [cytosol] <=> D-lactate [mitochondria] + H+ [mitochondria] | several | - | SLC16A1 | -
HMR_3959 | O2- [cytosol] <=> O2- [extracellular] | several | - | - | -
HMR_4321 | fructose [cytosol] <=> fructose [extracellular] | several | - | SLC2A11 or SLC2A8 | 12750891
HMR_4721 | Na+ [extracellular] + pantothenate [extracellular] => Na+ [cytosol] + pantothenate [cytosol] | several | - | SLC5A6 | 10334869, 12603856, 17024033, 9516450
HMR_4847 | adenine [cytosol] <=> adenine [extracellular] | several | - | SLC29A2 | 12838422, 168203, 3728675, 8438778, 12006583, 14747464, 16595656, 17187757, 17279066, 6778226, 7479738, 7419607, 1260500
HMR_4848 | hypoxanthine [cytosol] <=> hypoxanthine [extracellular] | several | - | SLC29A2 | 12838422, 168203, 3728675, 8438778, 12006583, 14747464, 16595656, 17187757, 17279066, 6778226, 7479738, 7419607, 1260500
HMR_4858 | galactose [cytosol] <=> galactose [extracellular] | several | - | SLC2A3 or SLC2A1 or SLC2A8 or SLC2A10 | 11780753, 11882499, 12750891, 16669350, 1701966, 3399500
HMR_4873 | NH3 [cytosol] <=> NH3 [extracellular] | several | - | RHAG | 3888072
HMR_4882 | uracil [cytosol] <=> uracil [extracellular] | several | - | SLC29A2 | 12838422, 168203, 3728675, 8438778, 12006583, 14747464, 16595656, 17187757, 17279066, 6778226, 7479738, 7419607, 1260500
HMR_4896 | O2 [cytosol] <=> O2 [extracellular] | several | - | - | -
HMR_4911 | 3 Na+ [extracellular] + 2 Pi [extracellular] => 3 Na+ [cytosol] + 2 Pi [cytosol] | several | - | SLC20A1 or SLC20A2 | -
HMR_4912 | 2 Na+ [extracellular] + Pi [extracellular] => 2 Na+ [cytosol] + Pi [cytosol] | several | - | SLC20A1 or SLC20A2 | -
HMR_4919 | CO2 [cytosol] <=> CO2 [extracellular] | several | - | - | 3888072, 911815
HMR_4947 | UTP [cytosol] <=> UTP [extracellular] | several | - | - | 179827, 9305892
HMR_4954 | choline [cytosol] <=> choline [extracellular] | several | - | SLC44A1 or SLC44A2 or SLC44A3 or SLC22A1 or SLC22A5 | 16636297, 18632827, 8707261
HMR_4973 | mannose [cytosol] <=> mannose [extracellular] | several | - | SLC2A3 or SLC2A1 | 12750891
HMR_4980 | thymine [cytosol] <=> thymine [extracellular] | several | - | SLC29A2 | 12838422, 168203, 3728675, 8438778, 12006583, 14747464, 16595656, 17187757, 17279066, 6778226, 7479738, 7419607, 1260500
HMR_4985 | guanine [cytosol] <=> guanine [extracellular] | several | - | SLC29A2 | 12838422, 168203, 3728675, 8438778, 12006583, 14747464, 16595656, 17187757, 17279066, 6778226, 7479738, 7419607, 1260500
HMR_4994 | spermidine [cytosol] <=> spermidine [extracellular] | several | - | SLC22A1 | 1526979
HMR_4996 | glucosamine [extracellular] => glucosamine [cytosol] | several | - | SLC2A1 | 12750891
HMR_4999 | histamine [cytosol] <=> histamine [extracellular] | several | - | SLC22A3 or SLC22A1 | 12883891
S-Adenosyl-L-Methionine:Histamine N-Tele-Methyltransferase, Extracellular | histamine + SAM => H+ + SAH + N-methylhistamine | extracellular | - | HNMT | 12358773
Facilitated Diffusion Through Uniport Oct1 into Extracellular Space | N-methylhistamine [cytosol] <=> N-methylhistamine [extracellular] | several | 3.6.3.44 | SLC22A3 | 12883891, 16648665
HMR_5000 | ethanol [cytosol] <=> ethanol [extracellular] | several | - | - | -
HMR_5003 | cytidine [cytosol] <=> cytidine [extracellular] | several | - | SLC29A1 or SLC29A2 | 12838422, 12006583, 14747464, 16595656, 17187757, 17279066, 7479738
HMR_5008 | deoxyuridine [cytosol] <=> deoxyuridine [extracellular] | several | - | SLC29A1 or SLC29A2 | 12838422, 12006583, 14747464, 16595656, 17187757, 17279066, 7479738
HMR_5010 | pyridoxamine [cytosol] <=> pyridoxamine [extracellular] | several | - | - | 14977409
HMR_5013 | spermine [cytosol] <=> spermine [extracellular] | several | - | SLC22A1 | 1526979
HMR_5021 | ascorbate [extracellular] + Na+ [extracellular] => ascorbate [cytosol] + Na+ [cytosol] | several | - | SLC23A2 | 14977409
HMR_5029 | glucose [cytosol] <=> glucose [extracellular] | several | - | SLC2A3 or SLC2A1 or SLC2A11 or SLC2A8 or SLC2A12 or SLC2A6 or SLC2A10 | 11780753, 11780754, 11882499, 16314530, 16669350, 9770484
HMR_5034 | thymidine [cytosol] <=> thymidine [extracellular] | several | - | SLC29A1 or SLC29A2 | 12838422, 12006583, 14747464, 16595656, 17187757, 17279066, 7479738
HMR_5035 | uridine [cytosol] <=> uridine [extracellular] | several | - | SLC29A1 or SLC29A2 | 12838422, 12006583, 14747464, 16595656, 17187757, 17279066, 7479738
HMR_5206 | apoA1 [cytosol] <=> apoA1 [extracellular] | several | - | - | 15976321, 16680030
HMR_5204 | apoA1 [extracellular] => apoA1 [lysosome] | several | - | - | 12006608
HMR_5237 | LDL remnant [extracellular] => LDL remnant [lysosome] | several | - | - | -
HMR_5246 | chylomicron remnant [extracellular] => chylomicron remnant [lysosome] | several | - | LDLR | -
HMR_5295 | ATP [cytosol] + H2O [cytosol] + K+ [extracellular] + Na+ [cytosol] => ADP [cytosol] + K+ [cytosol] + Na+ [extracellular] + Pi [cytosol] | several | 3.6.3.9 | (FXYD2 and ATP1B1 and ATP1A1) or (ATP1B3 and FXYD2 and ATP1A1) | 2835623, 6258180
HMR_5296 | methanol [cytosol] <=> methanol [extracellular] | several | - | - | -
HMR_5303 | ATP [cytosol] <=> ATP [extracellular] | several | - | - | 10913128, 11147574, 11557556, 12269403, 14613890, 15210701, 15958381, 17124168, 179827, 18697206, 3031070, 3244197, 9305892
HMR_5328 | aspartate [extracellular] + Na+ [extracellular] => aspartate [cytosol] + Na+ [cytosol] | several | - | SLC1A3 or SLC1A1 or SLC25A20 | 10823827
HMR_3863 | 3-sulfinoalanine [cytosol] + aspartate [mitochondria] <=> 3-sulfinoalanine [mitochondria] + aspartate [cytosol] | several | - | SLC25A13 or SLC25A12 | -
HMR 3864 | 3-sulfinoalanine [mitochondria] + glutamate [cytosol] + H+ [inner mitochondria] => 3-sulfinoalanine [cytosol] + glutamate [mitochondria] + H+ [mitochondria] | several | - | SLC25A13 or SLC25A12 | -
HMR_5413 | H+ [extracellular] + Pi [extracellular] => H+ [cytosol] + Pi [cytosol] | several | - | SLC20A1 or SLC20A2 | -
HMR_5429 | ATP [cytosol] + H2O [cytosol] + 2 K+ [extracellular] + 3 Na+ [cytosol] => ADP [cytosol] + 2 K+ [cytosol] + 3 Na+ [extracellular] + Pi [cytosol] | several | - | (FXYD2 and ATP1B1 and ATP1A1) or (ATP1B3 and FXYD2 and ATP1A1) | -
HMR_5430 | H+ [cytosol] + Na+ [extracellular] => H+ [extracellular] + Na+ [cytosol] | several | - | SLC9A1 or SLC9A5 | -
HMR_5443 | ATP [cytosol] + glutathionyl-leukotriene C4 [cytosol] + H2O [cytosol] => ADP [cytosol] + glutathionyl-leukotriene C4 [extracellular] + Pi [cytosol] | several | - | ABCC5 | -
HMR_1904 | acetylcholine [extracellular] + glutathionyl-leukotriene C4 [cytosol] + HCO3- [cytosol] <=> acetylcholine [cytosol] + glutathionyl-leukotriene C4 [extracellular] + HCO3- [extracellular] | several | - | SLCO1A2 | 14579113
HMR_6245 | acetylcholine [cytosol] <=> acetylcholine [extracellular] | several | - | SLC22A3 or SLC22A1 | 12883891
HMR_1902 | HCO3- [cytosol] + serotonin [extracellular] + S-glutathionyl-2-4-dinitrobenzene [cytosol] <=> HCO3- [extracellular] + serotonin [cytosol] + S-glutathionyl-2-4-dinitrobenzene [extracellular] | several | - | SLCO1A2 | 14579113
HMR_6065 | glycoursodeoxycholate [extracellular] + GSH [cytosol] + HCO3- [cytosol] <=> glycoursodeoxycholate [cytosol] + GSH [extracellular] + HCO3- [extracellular] | several | - | SLCO1A2 and SLCO1B3 | 11076394, 11076396, 14579113
HMR_6070 | HCO3- [cytosol] + lithocholate [extracellular] + S-glutathionyl-ethacrynic acid [cytosol] <=> HCO3- [extracellular] + lithocholate [cytosol] + S-glutathionyl-ethacrynic acid [extracellular] | several | - | SLCO1A2 and SLCO1B3 | 11076394, 11076396, 14579113
HMR_6082 | HCO3- [cytosol] + S-glutathionyl-ethacrynic acid [cytosol] + tauroursodeoxycholate [extracellular] <=> HCO3- [extracellular] + S-glutathionyl-ethacrynic acid [extracellular] + tauroursodeoxycholate [cytosol] | several | - | SLCO1A2 and SLCO1B3 | 11076394, 11076396, 14579113
HMR_6091 | HCO3- [cytosol] + S-glutathionyl-ethacrynic acid [cytosol] + sulfotaurolithocholate [extracellular] <=> HCO3- [extracellular] + S-glutathionyl-ethacrynic acid [extracellular] + sulfotaurolithocholate [cytosol] | several | - | SLCO1A2 and SLCO1B3 | 11076394, 11076396, 14579113
HMR_6094 | HCO3- [cytosol] + S-glutathionyl-ethacrynic acid [cytosol] + sulfochenodeoxycholate [extracellular] <=> HCO3- [extracellular] + S-glutathionyl-ethacrynic acid [extracellular] + sulfochenodeoxycholate [cytosol] | several | - | SLCO1A2 and SLCO1B3 | 11076394, 11076396, 14579113
Bicarbonate Transport (HCl/ (Hcl/NaHCO3 Exchange) | chloride [cytosol] + H+ [cytosol] + HCO3- [extracellular] + Na+ [extracellular] <=> chloride [extracellular] + H+ [extracellular] + HCO3- [cytosol] + Na+ [cytosol] | several | - | SLC4A8 | 14722772
HMR_4956 | 2 chloride [extracellular] + K+ [extracellular] + Na+ [extracellular] => 2 chloride [cytosol] + K+ [cytosol] + Na+ [cytosol] | several | - | SLC12A2 | 12739168, 8640224
HMR_5990 | chloride [cytosol] + K+ [cytosol] => chloride [extracellular] + K+ [extracellular] | several | - | SLC12A7 or SLC12A4 or SLC12A5 or SLC12A6 | 12739168, 8663127
HMR_5454 | chloride [extracellular] + 2 Na+ [extracellular] + taurine [extracellular] => chloride [cytosol] + 2 Na+ [cytosol] + taurine [cytosol] | several | - | SLC6A6 | 12719981
HMR_4986 | taurine [cytosol] <=> taurine [peroxisome] | several | - | SLC6A6 | -
HMR_5452 | Na+ [cytosol] + taurine [cytosol] <=> Na+ [peroxisome] + taurine [peroxisome] | several | - | SLC6A6 | -
HMR_6525 | chloride [extracellular] + HCO3- [cytosol] => chloride [cytosol] + HCO3- [extracellular] | several | - | CELSR3 or SLC4A3 or SLC4A2 | -
Transport of Deoxycholate, Antiport with Bicarbonate | 3alpha,12alpha-dihydroxy-5beta-cholanate [cytosol] + HCO3- [extracellular] <=> HCO3- [cytosol] + 3alpha,12alpha-dihydroxy-5beta-cholanate [extracellular] | several | - | - | 9334206
HMR_1878 | HCO3- [cytosol] + taurocholate [extracellular] => HCO3- [extracellular] + taurocholate [cytosol] | several | - | SLCO4A1 | -
Transport of Taurodeoxycholate, Antiport with Bicarbonate | HCO3- [extracellular] + taurodeoxycholate [cytosol] <=> HCO3- [cytosol] + taurodeoxycholate [extracellular] | several | - | - | 9334206
HMR_1914 | HCO3- [cytosol] + sulfate [extracellular] => HCO3- [extracellular] + sulfate [cytosol] | several | - | SLC26A1 or SLC26A2 or SLC26A11 | 12759755
Transport of 5Beta-Cholestane-3Alpha, 7Alpha, 12Alpha, 24S, 25-Pentol, Atiport with Bicarbonate | HCO3- [extracellular] + 5beta-cholestane-3alpha,7alpha,12alpha,24s,25-pentol [cytosol] <=> HCO3- [cytosol] + 5beta-cholestane-3alpha,7alpha,12alpha,24s,25-pentol [extracellular] | several | - | - | 9334206
HMR_4946 | 2 HCO3- [cytosol] + sulfate [extracellular] => 2 HCO3- [extracellular] + sulfate [cytosol] | several | - | SLC26A1 or SLC26A2 or SLC26A11 | 12759755
12-Dehydrocholic acid transport via bicarbonate countertransport | HCO3- [cytosol] + 12-Dehydrocholic acid; 12-Oxodeoxycholic acid; 12oxo-3alpha,7alpha-Dihydroxy-5beta-cholan-24-oic acid [extracellular] <=> HCO3- [extracellular] + 12-Dehydrocholic acid; 12-Oxodeoxycholic acid; 12oxo-3alpha,7alpha-Dihydroxy-5beta-cholan-24-oic acid [cytosol] | several | - | SLC51A | 25210150, 26579438
12-Dehydrocholic acid ABC bile acid transporter | ATP [cytosol] + H2O [cytosol] + 12-Dehydrocholic acid; 12-Oxodeoxycholic acid; 12oxo-3alpha,7alpha-Dihydroxy-5beta-cholan-24-oic acid [cytosol] => ADP [cytosol] + H+ [cytosol] + Pi [cytosol] + 12-Dehydrocholic acid; 12-Oxodeoxycholic acid; 12oxo-3alpha,7alpha-Dihydroxy-5beta-cholan-24-oic acid [extracellular] | several | - | ABCC3 or ABCC4 | 25210150, 26579438, 23506869